Path2Models BMID000000140948: Taurine and hypotaurine metabolism
Organism: Bifidobacterium longum (strain DJO10A)
5 reactions and 10 genes.
The model assigns no subsystems; reactions are grouped by the KEGG pathway of their KEGG reaction, so a group may be only a fragment of its pathway. Arrows are two-way because the pipeline did not curate directions.

1. acetyl-CoA:phosphate acetyltransferase (MNXR4502_i), EC 2.3.1.8
   CoA + acetyl phosphate(2-) <=> acetyl-CoA(4-) + phosphate  (intracellular)
   Genes: BLD_0721 or MetaCyc_GJB4_746_MONOMER

2. ATP:acetate phosphotransferase (MNXR390_i), EC 2.7.2.1, 2.7.2.15
   acetyl phosphate(2-) + ADP <=> acetate + ATP  (intracellular)
   Genes: BLD_0722 or MetaCyc_GJB4_747_MONOMER

3. L-Alanine:NAD+ oxidoreductase (deaminating) (MNXR621_i), EC 1.4.1.1
   H2O + L-alanine zwitterion + NAD(+) <=> H(+) + NADH(2-) + NH4(+) + pyruvate  (intracellular)
   Genes: BLD_0437

4. L-glutamate:NAD+ oxidoreductase (deaminating) (MNXR32818_i), EC 1.4.1.2, 1.4.1.3, 1.4.1.4
   H2O + NAD(+) + L-glutamate <=> H(+) + NADH(2-) + NH4(+) + 2-oxoglutarate  (intracellular)
   Genes: BLD_1427 or BLD_0522 or BLD_0566 or BLD_0567

5. taurine:2-oxoglutarate aminotransferase (MNXR33690_i), EC 2.6.1.55
   2-oxoglutarate + taurine <=> sulfoacetaldehyde + L-glutamate  (intracellular)
   Genes: BLD_1417